Valine, leucine, and isoleucine metabolism in Prevotella melaninogenica ATCC 25845
Subsystem of AGORA 1.03 Prevotella melaninogenica ATCC 25845, a genome-scale metabolic model of Prevotella melaninogenica ATCC 25845. It holds 9 reactions and 3 genes.

1. Isoleucine Transaminase, EC 2.6.1.42
   2-Oxoglutarate + L-isoleucine <=> 3-methyl-2-oxopentanoate + L-glutamate(1-)  (cytosol)
   Genes: 553174.3.peg.255

2. 2-oxoisovalerate dehydrogenase (acylating; 3-methyl-2-oxopentanoate), EC 1.2.1, 1.2.1.25
   3-methyl-2-oxopentanoate + CoA + NAD+ => 2-methylbutanoyl-CoA(4-) + CO2 + NADH  (cytosol)
   Genes: unknown gene

3. Leucine Transaminase, EC 2.6.1.42, 2.6.1.6, 2.6.1.67
   2-Oxoglutarate + L-leucine <=> 4-methyl-2-oxopentanoate + L-glutamate(1-)  (cytosol)
   Genes: 553174.6.peg.812

4. 2-oxoisovalerate dehydrogenase (acylating; 4-methyl-2-oxopentaoate), EC 1.2.1, 1.2.1.25
   4-methyl-2-oxopentanoate + CoA + NAD+ <=> CO2 + Isovaleryl-CoA + NADH  (cytosol)
   Genes: unknown gene

5. Valine Transaminase, EC 2.6.1.42, 2.6.1.6
   2-Oxoglutarate + L-valine <=> 3-methyl-2-oxobutanoate + L-glutamate(1-)  (cytosol)
   Genes: 553174.3.peg.255

6. 2-oxoisovalerate dehydrogenase (acylating; 3-methyl-2-oxobutanoate), EC 1.2.1.25
   3-methyl-2-oxobutanoate + CoA + NAD+ => CO2 + isobutyryl-CoA(4-) + NADH  (cytosol)

7. Leucine oxidation by gut bacteria
   2 H2O + 3 L-leucine => CO2 + 2 Isocaproate + Isovalerate, 3-Methylbutanoate + 3 Ammonium  (cytosol)

8. Methylmalonyl Coenzyme A Decarboxylase, EC 4.1.1.41, 4.1.1.9
   H+ + (S)-methylmalonyl-CoA(5-) => CO2 + Propanoyl-CoA  (cytosol)
   Genes: g.2241.peg.910

9. Valine oxidation by gut bacteria
   4 H2O + 5 L-valine => CO2 + H+ + 6 Isobutyrate, 2-Methylpropanoate + 5 Ammonium  (cytosol)

Genes: 553174.3.peg.255, 553174.6.peg.812, g.2241.peg.910